USDA110_model (diCenzo-Lab/011_2023_Soybean_FBA): genome-scale metabolic model of an organism or community that the file does not name
File USDA110_model.mat in the GitHub repository diCenzo-Lab/011_2023_Soybean_FBA.

The model has 1040 reactions, 774 metabolites and 1103 genes. Metabolites by compartment: cytoplasm 666, extracellular 108.

Subsystems (reactions, genes):
- Transport: 106, 187
- Exchange: 99, 0
- bja00230: 50, 42
- bja00860: 49, 35
- bja00240: 36, 31
- bja00330: 34, 31
- bja00061: 32, 35
- bja00564: 32, 24
- bja00071: 26, 45
- bja00400: 23, 32
- bja00190: 23, 56
- bja00350: 19, 15
- bja00520: 19, 25
- bja00280: 18, 49
- bja00290: 18, 29
- bja00680: 18, 58
- bja00750: 18, 8
- bja00910: 18, 69
- bja00760: 18, 14
- bja00630: 17, 26
- bja00780: 17, 3
- bja00640: 16, 29
- bja00360: 16, 31
- bja00270: 16, 18
- bja00340: 16, 15
- bja00790: 15, 9
- bja00620: 14, 21
- bja00540: 13, 8
- bja00770: 13, 29
- bja00710: 13, 25
- bja00040: 12, 8
- bja00030: 12, 21
- bja00250: 11, 14
- bja00670: 11, 8
- bja00550: 11, 14
- bja00740: 11, 7
- bja00480: 10, 18
- bja00650: 9, 14
- bja00920: 9, 17
- bja00052: 9, 7
- bja00500: 9, 7
- bja00010: 8, 24
- bja00260: 8, 18
- bja00051: 7, 3
- bja00300: 7, 19
- Reactions with no subsystem: 6, 2
- bja00410: 5, 16
- bja00020: 5, 14
- bja00561: 5, 9
- OF: 5, 22
- bja00053: 5, 8
- bja00270 bja00300: 3, 4
- bja00052 bja00500 bja00520: 3, 5
- Exchange and demand reactions: 3, 0
- bja00473: 2, 2
- bja00030 bja00051: 2, 6
- bja00471: 2, 3
- bja00410 bja00770: 2, 5
- bja00310 bja00380 bja00650: 2, 7
- bja00330 bja00910: 2, 6
- bja00630 bja00640: 2, 4
- bja00350 bja00650: 2, 2
- bja00072 bja00280 bja00310 bja00380 bja00620 bja00630 bja00640 bja00650: 1, 12
- bja00290 bja00650: 1, 6
- bja00310: 1, 4
- bja00670 bja00680: 1, 1
- bja00330 bja00471 bja00910: 1, 2
- bja00630 bja00680: 1, 3
- bja00280 bja00650: 1, 3
- bja00620 bja00630 bja00680 bja00710: 1, 1
- bja00720: 1, 1
- bja00030 bja00051 bja00680: 1, 2
- bja00030 bja00500 bja00520: 1, 1
- bja00680 bja00710 bja00720: 1, 1
- bja00020 bja00620 bja00710: 1, 1
- bja00230 bja00620 bja00710: 1, 1
- bja00040 bja00710: 1, 2
- bja00430: 1, 2
- bja00051  bja00710: 1, 1
- bja00290 bja00770: 1, 3

Biomass reaction B.japonicum USDA110 biomass objective function: 15.885 H2O + 0.266 Acetyl-CoA + 0.242 L-Glutamate + 24.337 ATP + 0.21 L-Aspartate + 0.2 L-Arginine + 0.0121 L-Arabinose + 0.0631 AMP + 0.00422 Phosphatidylcholine + 0.242 L-Glutamine + 0.0817 GMP + 0.1942 D-Galacturonate + 0.0071 Phosphatidylethanolamine (dihexadecanoyl, n-C16:0) + 0.568 L-Alanine + 0.433 Glycine + 0.023 L-Cysteine + 0.172 L-Phenylalanine + 0.21 L-Asparagine + 0.21 L-Isoleucine + 1.8488 (R)-3-Hydroxybutanoate + 0.00048 Cardiolipin + 0.0649 CMP + 0.0175 dAMP + 0.0311 dCMP + 0.0311 dGMP + 0.0175 dTMP + 0.0434 L-Fucose + 0.177 D-Galactose + 0.0049 D-Glucosamine + 0.4053 alpha-D-Glucose + 0.074 L-Histidine + 0.0027 3-deoxy-D-manno-octulosonate + 0.345 L-Leucine + 0.0058 Tetradecanoyl-Lauroyl-lipid IV(A) + 0.419 L-Lysine + 0.2223 D-Mannose + 0.126 L-Methionine + 0.0262 Peptidoglycan monomer + 0.00197 Phosphatidylglycerol (dihexadecanoyl, n-C16:0) + 0.177 L-Proline + 0.293 L-Serine + 0.251 L-Threonine + 0.023 L-Tryptophan + 0.126 L-Tyrosine + 0.0531 UMP + 0.317 L-Valine + 0.0126 D-Xylose + 0.000223 Heme => 24.337 H+ + 0.266 Coenzyme A + 24.337 Phosphate + 24.337 ADP